Pathway: RNA degradation - Vibrio parahaemolyticus O1:K33 CDC_K4557
KEGG pathway vpk03018
Organism: Vibrio parahaemolyticus O1:K33 CDC_K4557 (Prokaryotes > Bacteria > other Gammaproteobacteria > Vibrio)
Derived from the reference map by orthology, which does not show that the pathway is active here.
Only part of this genome's gene assignments is listed here.
Class: Genetic Information Processing > Folding, sorting and degradation

[Genes]
  M636_23155: 6-phosphofructokinase [K00850; EC 2.7.1.11]
  M636_18945: polyphosphate kinase [K00937; EC 2.7.4.1]
  M636_09690: polynucleotide phosphorylase/polyadenylase [K00962; EC 2.7.7.8]
  pcnB (M636_09425): poly(A) polymerase I [K00970; EC 2.7.7.19]
  eno (M636_09105): enolase [K01689; EC 4.2.1.11]
  rho (M636_22260): transcription termination factor Rho [K03628]
  M636_10225: ATP-dependent DNA helicase RecQ [K03654; EC 5.6.2.4]
  M636_22230: ATP-dependent DNA helicase RecQ [K03654; EC 5.6.2.4]
  M636_22250: RNA helicase [K03732; EC 5.6.2.7]
  dnaK (M636_18565): molecular chaperone DnaK [K04043]
  groEL (M636_00750): molecular chaperone GroEL [K04077; EC 5.6.1.7]
  groEL (M636_23170): molecular chaperone GroEL [K04077; EC 5.6.1.7]
  M636_02260: RNA helicase [K05592; EC 5.6.2.7]
  M636_11520: ribonuclease E [K08300; EC 3.1.26.12]
  M636_01235: RNA helicase [K11927; EC 5.6.2.7]
  M636_02135: RNA helicase [K11927; EC 5.6.2.7]
  M636_02170: RNA helicase [K11927; EC 5.6.2.7]
  M636_03660: RNA helicase [K11927; EC 5.6.2.7]
  M636_07300: DEAD/DEAH box helicase [K11927; EC 5.6.2.7]
  M636_17160: RNA helicase [K11927; EC 5.6.2.7]
  M636_12380: ribonuclease R [K12573; EC 3.1.13.1]
  M636_23455: exoribonuclease R [K12573; EC 3.1.13.1]
  M636_18920: polyphosphate kinase [K22468; EC 2.7.4.34]
